One subsystem of E3R09 (sirno/niche_expansion_data), a genome-scale metabolic model of an organism or community that the file does not name: 4 reactions and 6 genes.
The model file names no subsystems; reactions are grouped by the subsystem or pathway that their identifiers have in BiGG, VMH, KEGG or MetaCyc, so a group may be only a fragment of its pathway.

1. FRD5, EC 1.3.99.1
   Fumarate + Menaquinol 6 -> Succinate + Menaquinone 6  (cytosol)
   Genes: SEED_fig_6666666_289261_peg_485

2. Pyruvate carboxylase, EC 6.4.1.1
   ATP + Bicarbonate + Pyruvate -> ADP + H+ + Oxaloacetate + Phosphate  (cytosol)
   Genes: SEED_fig_6666666_289261_peg_1411 or SEED_fig_6666666_289261_peg_1834

3. Pyruvate dehydrogenase (dihydrolipoamide dehydrogenase) reversible, EC 1.8.1.4
   Nicotinamide adenine dinucleotide + Dihydrolipoamide -> H+ + Nicotinamide adenine dinucleotide - reduced + Lipoamide  (cytosol)
   Genes: SEED_fig_6666666_289261_peg_854 or SEED_fig_6666666_289261_peg_946

4. Oxoglutarate dehydrogenase (lipoamide), EC 1.2.4.2
   2-Oxoglutarate + H+ + Lipoamide <-> CO2 + S Succinyldihydrolipoamide  (cytosol)
   Genes: SEED_fig_6666666_289261_peg_2301

Genes: SEED_fig_6666666_289261_peg_2301, SEED_fig_6666666_289261_peg_485, SEED_fig_6666666_289261_peg_1411, SEED_fig_6666666_289261_peg_1834, SEED_fig_6666666_289261_peg_854, SEED_fig_6666666_289261_peg_946

Subsystem: TCA cycle